AGORA2 Streptococcus pneumoniae SP6 BS73: Drug metabolism
Organism: Streptococcus pneumoniae SP6 BS73
5 reactions and 4 genes.

reaction | equation | compartment | EC | gene rule | PMID
CAP_NR: Chloramphenicol Microbiota nitroreduction | Chloramphenicol + H+ + NADPH ⇌ H2O + NADP+ + Nitrosochloramphenicol | cytosol | - | 406557.5.1149.peg | -
CZP_NR: Clonazepam Microbiota nitroreduction | Clonazepam + 3 H+ + 3 NADPH ⇌ 7-Aminoclonazepam + 2 H2O + 3 NADP+ | cytosol | - | 406557.5.1149.peg | -
DFDCYTDD: Cytidine Deaminase (Gemcitabine) | Gemcitabine + H2O + H+ → 2,2-Difluorodeoxyuridine + Ammonium | cytosol | - | 406557.5.2264.peg or 406557.5.2372.peg | -
GALASE_LACTLe: B-Galactosidase (Lactulose), Extracellular | H2O + Lactulose → D-Fructose + D-Galactose | extracellular space | - | 406557.5.1179_8.peg | -
NZP_NR: Nitrazepam Microbiota nitroreduction | 3 H+ + 3 NADPH + Nitrazepam, Benzalin, Neozepam ⇌ 7-Amino Nitrozepam + 2 H2O + 3 NADP+ | cytosol | - | 406557.5.1149.peg | -

Genes: 406557.5.1149.peg, 406557.5.2264.peg, 406557.5.2372.peg, 406557.5.1179_8.peg